Transport in Klebsiella pneumoniae UHKPC24
Subsystem of AGORA2 Klebsiella pneumoniae UHKPC24, a genome-scale metabolic model of Klebsiella pneumoniae UHKPC24, version 2.01. It holds 8 reactions.
Reactions are grouped by the subsystem they have in other AGORA2 strains.

- 5-Aminosalicylic Acid (Mesalamine) [periplasm] + ATP [cytoplasm] + Water [cytoplasm] => 5-Aminosalicylic Acid (Mesalamine) [cytoplasm] + ADP [cytoplasm] + proton [cytoplasm] + hydrogenphosphate [cytoplasm]. 5-aminosalicylic acid ABC transporter, periplasmatic, no gene assigned.
- N-Acetyl-5-Aminosalicylic Acid [cytoplasm] + ATP [cytoplasm] + Water [cytoplasm] => N-Acetyl-5-Aminosalicylic Acid [periplasm] + ADP [cytoplasm] + proton [cytoplasm] + hydrogenphosphate [cytoplasm]. N-Acetyl-5-Aminosalicylic Acid ABC transporter, periplasmatic, no gene assigned.
- N-Acetylisoniazid [cytoplasm] + ATP [cytoplasm] + Water [cytoplasm] => N-Acetylisoniazid [periplasm] + ADP [cytoplasm] + proton [cytoplasm] + hydrogenphosphate [cytoplasm]. N-Acetylisoniazid ABC transporter, periplasmatic, no gene assigned.
- benzoate [periplasm] <=> benzoate [cytoplasm]. Benzoate Transport (Diffusion), periplasmatic, no gene assigned.
- ATP [cytoplasm] + Water [cytoplasm] + Isoniazid [periplasm] => ADP [cytoplasm] + proton [cytoplasm] + Isoniazid [cytoplasm] + hydrogenphosphate [cytoplasm]. Isoniazid ABC transporter, periplasmatic, no gene assigned.
- mucolactone [extracellular] <=> mucolactone [periplasm]. Mucolactone diffusion extracellular to periplasm, no gene assigned.
- proton [periplasm] + mucolactone [periplasm] <=> proton [cytoplasm] + mucolactone [cytoplasm]. Mucolactone transport in via proton symport reversible periplasmatic, no gene assigned.
- proton [periplasm] + Trimethylamine N-oxide [periplasm] <=> proton [cytoplasm] + Trimethylamine N-oxide [cytoplasm]. Trimethylamine N-oxide transport via proton symport, reversible, periplasmatic, no gene assigned.